D-Alanine metabolism in Brucella anthropi ATCC 49188
Subsystem of KBase model GCF_000017405.1, a genome-scale metabolic model of Brucella anthropi ATCC 49188. It holds 3 reactions and 4 genes.
The model file names no subsystems; reactions are grouped by the subsystem or pathway that their identifiers have in BiGG, VMH, KEGG or MetaCyc, so a group may be only a fragment of its pathway.

reaction | equation | compartment | EC | gene rule | PMID
rxn00283_c0: alanine racemase | L-Alanine <=> D-Alanine | cytosol | 5.1.1.1 | OANT_RS07460 | -
rxn00849_c0: D-Alanine:2-oxoglutarate aminotransferase | 2-Oxoglutarate + D-Alanine <=> Pyruvate + D-Glutamate | cytosol | 2.6.1.21 | OANT_RS23735 and OANT_RS18405 and OANT_RS07370 | -
rxn00851_c0: D-AlanineD-Alanine ligase (ADP-forming) | ATP + 2 D-Alanine => ADP + Phosphate + H+ + Ala-Ala | cytosol | 6.3.2.4 | - | -